A KEGG organism pathway
Organism: Phocoena phocoena (harbor porpoise) (Eukaryotes > Animals > Mammals > Artiodactyla)
Projected from a reference pathway through KEGG orthologs, so not all of it need apply to this organism.
Only part of this genome's gene assignments is listed here.

Reactions
* epsilon-Caprolactone => 6-Hydroxyhexanoic acid. epsilon-Caprolactone + H2O <=> 6-Hydroxyhexanoic acid (R03751, EC 3.1.1.17). Catalysed by gluconolactonase: RGN (136142664).
* 6-Hydroxyhexanoic acid => Adipate semialdehyde. 6-Hydroxyhexanoic acid + NADP+ <=> Adipate semialdehyde + NADPH + H+ (R05231, EC 1.1.1.2). Catalysed by alcohol dehydrogenase (NADP+): AKR1A1 (136122674).
* 1-Hydroxymethylnaphthalene => 1-Naphthaldehyde. 1-Hydroxymethylnaphthalene + NAD+ <=> 1-Naphthaldehyde + NADH + H+ (R06917, EC 1.1.1.1). Catalysed by S-(hydroxymethyl)glutathione dehydrogenase / alcohol dehydrogenase: ADH5 (136123566), 136128022.
* (2-Naphthyl)methanol => 2-Naphthaldehyde. (2-Naphthyl)methanol + NAD+ <=> 2-Naphthaldehyde + NADH + H+ (R06927, EC 1.1.1.1). Catalysed by S-(hydroxymethyl)glutathione dehydrogenase / alcohol dehydrogenase: ADH5, 136128022.

Name of this pathway: Degradation of aromatic compounds - Phocoena phocoena (harbor porpoise)
KEGG pathway pphc01220
Class: Pathway map
